One subsystem of . (ModelSEED/MicrobiomeNotebooks), a genome-scale metabolic model of Blautia wexlerae DSM 19850: 13 reactions and 8 genes.
The model file names no subsystems; reactions are grouped by the subsystem or pathway that their identifiers have in BiGG, VMH, KEGG or MetaCyc, so a group may be only a fragment of its pathway.

1. GTP 8,9-hydrolase, EC 3.5.4.16
   H2O + GTP → Formamidopyrimidine nucleoside triphosphate  (cytosol)
   Genes: NMGHJI_07115

2. formamidopyrimidine nucleoside triphosphate amidohydrolase, EC 3.5.4.16
   H2O + Formamidopyrimidine nucleoside triphosphate ⇌ Formate + H+ + 2,5-Diaminopyrimidine nucleoside triphosphate  (cytosol)
   Genes: NMGHJI_07115

3. 2,5-Diaminopyrimidine nucleoside triphosphate mutase, EC 3.5.4.16
   2,5-Diaminopyrimidine nucleoside triphosphate ⇌ 2,5-Diamino-6-(5'-triphosphoryl-3',4'-trihydroxy-2'-oxopentyl)- amino-4-oxopyrimidine  (cytosol)
   Genes: NMGHJI_07115 or NMGHJI_05145

4. 2-Amino-4-hydroxy-6-(erythro-1,2,3-trihydroxypropyl) dihydropteridine triphosphate hydrolase, EC 3.5.4.16
   2,5-Diamino-6-(5'-triphosphoryl-3',4'-trihydroxy-2'-oxopentyl)- amino-4-oxopyrimidine → H2O + 7,8-Dihydroneopterin 3'-triphosphate  (cytosol)
   Genes: NMGHJI_07115 or NMGHJI_06350

5. 2-Amino-4-hydroxy-6-(erythro-1,2,3-trihydroxypropyl) dihydropteridine triphosphate phosphohydrolase (alkaline optimum), EC 3.1.3.1
   3 H2O + 7,8-Dihydroneopterin 3'-triphosphate → 3 Phosphate + 3 H+ + Dihydroneopterin  (cytosol)
   Genes: NMGHJI_07120

6. 2-amino-4-hydroxy-6-(D-erythro-1,2,3-trihydroxypropyl)-7,8-dihydropteridine glycolaldehyde-lyase, EC 4.1.2.25
   Dihydroneopterin ⇌ Glycolaldehyde + 6-hydroxymethyl dihydropterin  (cytosol)
   Genes: NMGHJI_07130

7. ATP:2-amino-4-hydroxy-6-hydroxymethyl-7,8-dihydropteridine 6'-pyrophosphotransferase, EC 2.7.6.3
   ATP + 6-hydroxymethyl dihydropterin → AMP + H+ + 2-Amino-4-hydroxy-6-hydroxymethyl-7-8-dihydropteridinediphosphate  (cytosol)
   Genes: NMGHJI_07130

8. 2-amino-4-hydroxy-6-hydroxymethyl-7,8-dihydropteridine-diphosphate:4-aminobenzoate 2-amino-4-hydroxydihydropteridine-6-methenyltransferase, EC 2.5.1.15
   ABEE + 2-Amino-4-hydroxy-6-hydroxymethyl-7-8-dihydropteridinediphosphate → PPi + H+ + Dihydropteroate  (cytosol)
   Genes: NMGHJI_07125 or NMGHJI_07130

9. 2-amino-4-hydroxy-6-hydroxymethyl-7,8-dihydropteridine:4-aminobenzoate 2-amino-4-hydroxydihydropteridine-6-methenyltransferase, EC 2.5.1.15
   ABEE + 6-hydroxymethyl dihydropterin ⇌ H2O + Dihydropteroate  (cytosol)
   Genes: NMGHJI_07125 or NMGHJI_07130

10. 7,8-dihydropteroate:L-glutamate ligase (ADP-forming), EC 6.3.2.12, 6.3.2.17
   ATP + L-Glutamate + Dihydropteroate → ADP + Phosphate + H+ + Dihydrofolate  (cytosol)
   Genes: (NMGHJI_06380 or NMGHJI_15305) and (NMGHJI_06380 or NMGHJI_15305)

11. chorismate:L-glutamine aminotransferase, EC 2.6.1.85
   L-Glutamine + Chorismate → L-Glutamate + ADC  (cytosol)

12. Tetrahydrofolate:L-glutamate gamma-ligase (ADP-forming), EC 6.3.2.17
   ATP + L-Glutamate + Tetrahydrofolate → ADP + Phosphate + H+ + THF-L-glutamate  (cytosol)
   Genes: NMGHJI_06380 or NMGHJI_15305

13. 4-amino-4-deoxychorismate pyruvate-lyase, EC 4.1.3.38
   ADC → Pyruvate + H+ + ABEE  (cytosol)

Subsystem: Folate biosynthesis